Microbial metabolism in diverse environments - Paracoccus marcusii (part 1 of 2)
KEGG pathway pmau01120
Organism: Paracoccus marcusii (Prokaryotes > Bacteria > Alphaproteobacteria > Paracoccus)
Projected from a reference pathway through KEGG orthologs, so not all of it need apply to this organism.
Class: Pathway map

Ethylmalonyl pathway (module M00373, complete in this genome)
(1) Acetyl-CoA <=> Acetoacetyl-CoA. 2 Acetyl-CoA <=> CoA + Acetoacetyl-CoA (R00238, EC 2.3.1.16, 2.3.1.9). Catalysed by acetyl-CoA C-acetyltransferase: thlA (CP157_00191), bktB (CP157_00261), fadA_1 (CP157_00710), fadA_2 (CP157_01194), phaA (CP157_02746), fadA_3 (CP157_02871).
(2) Acetoacetyl-CoA <=> (R)-3-Hydroxybutanoyl-CoA. (R)-3-Hydroxybutanoyl-CoA + NADP+ <=> Acetoacetyl-CoA + NADPH + H+ (R01977, EC 1.1.1.36). Catalysed by acetoacetyl-CoA reductase: phaB (CP157_02747).
(3) (R)-3-Hydroxybutanoyl-CoA <=> Crotonoyl-CoA. (R)-3-Hydroxybutanoyl-CoA <=> Crotonoyl-CoA + H2O (R03027, EC 4.2.1.55). Catalysed by 3-hydroxybutyryl-CoA dehydratase: phaJ (CP157_01546).
(4) Crotonoyl-CoA <=> (2S)-Ethylmalonyl-CoA. (2S)-Ethylmalonyl-CoA + NADP+ <=> Crotonoyl-CoA + CO2 + NADPH + H+ (R09291, EC 1.3.1.85). Catalysed by crotonyl-CoA carboxylase/reductase: ccrA2 (CP157_00622).
(5) (2S)-Ethylmalonyl-CoA <=> (2R)-Ethylmalonyl-CoA (R09979, EC 5.1.99.1). Catalysed by methylmalonyl-CoA/ethylmalonyl-CoA epimerase: CP157_00896.
(6) (2R)-Ethylmalonyl-CoA <=> (2S)-Methylsuccinyl-CoA (R09292, EC 5.4.99.63). Catalysed by ethylmalonyl-CoA mutase: mutB (CP157_00623).
(7) (2S)-Methylsuccinyl-CoA <=> 2-Methylfumaryl-CoA. (2S)-Methylsuccinyl-CoA + Electron-transferring flavoprotein <=> 2-Methylfumaryl-CoA + Reduced electron-transferring flavoprotein (R09293, EC 1.3.8.12). Catalysed by (2S)-methylsuccinyl-CoA dehydrogenase: mcd (CP157_02762).
(8) 2-Methylfumaryl-CoA <=> L-erythro-3-Methylmalyl-CoA. L-erythro-3-Methylmalyl-CoA <=> 2-Methylfumaryl-CoA + H2O (R05076, EC 4.2.1.148). Catalysed by 2-methylfumaryl-CoA hydratase: mch (CP157_01936).
(9) L-erythro-3-Methylmalyl-CoA <=> Propanoyl-CoA + Glyoxylate. Propanoyl-CoA + Glyoxylate <=> L-erythro-3-Methylmalyl-CoA (R00934, EC 4.1.3.24). Catalysed by malyl-CoA/(S)-citramalyl-CoA lyase: mcl1 (CP157_02398).
(10) Glyoxylate <=> L-Malyl-CoA. L-Malyl-CoA <=> Acetyl-CoA + Glyoxylate (R00473, EC 4.1.3.24). Catalysed by malyl-CoA/(S)-citramalyl-CoA lyase: mcl1.
(11) L-Malyl-CoA <=> (S)-Malate. L-Malyl-CoA + H2O <=> (S)-Malate + CoA (R10612, EC 3.1.2.30). Catalysed by (3S)-malyl-CoA thioesterase: mcl2 (CP157_01939).
(12) From the product of step 9: Propanoyl-CoA <=> (S)-Methylmalonyl-CoA. ATP + Propanoyl-CoA + HCO3- <=> ADP + Orthophosphate + (S)-Methylmalonyl-CoA (R01859, EC 6.4.1.3). Catalysed by propionyl-CoA carboxylase alpha subunit: accA1_1 (CP157_01525); propionyl-CoA carboxylase beta subunit: pccB (CP157_01530); acetyl-CoA/propionyl-CoA/long-chain acyl-CoA carboxylase, biotin carboxylase, biotin carboxyl carrier protein: cfiB_2 (CP157_03354).
(13) (S)-Methylmalonyl-CoA <=> (R)-Methylmalonyl-CoA. (R)-Methylmalonyl-CoA <=> (S)-Methylmalonyl-CoA (R02765, EC 5.1.99.1). Catalysed by methylmalonyl-CoA/ethylmalonyl-CoA epimerase: CP157_00896.
(14) (R)-Methylmalonyl-CoA <=> Succinyl-CoA (R00833, EC 5.4.99.2). Catalysed by methylmalonyl-CoA mutase: scpA_1 (CP157_01519).

Reductive pentose phosphate cycle (Calvin cycle) (module M00165, complete in this genome)
(1) CO2 + D-Ribulose 1,5-bisphosphate <=> 3-Phospho-D-glycerate. D-Ribulose 1,5-bisphosphate + CO2 + H2O <=> 2 3-Phospho-D-glycerate (R00024, EC 4.1.1.39). Catalysed by ribulose-bisphosphate carboxylase large chain: cbbL (CP157_03069); ribulose-bisphosphate carboxylase small chain: cbxSC (CP157_03070).
(2) 3-Phospho-D-glycerate <=> 3-Phospho-D-glyceroyl phosphate. ATP + 3-Phospho-D-glycerate <=> ADP + 3-Phospho-D-glyceroyl phosphate (R01512, EC 2.7.2.3). Catalysed by phosphoglycerate kinase: pgk (CP157_01513).
(3) 3-Phospho-D-glyceroyl phosphate <=> D-Glyceraldehyde 3-phosphate. D-Glyceraldehyde 3-phosphate + Orthophosphate + NAD+ <=> 3-Phospho-D-glyceroyl phosphate + NADH + H+ (R01061, EC 1.2.1.12). Catalysed by glyceraldehyde 3-phosphate dehydrogenase (phosphorylating): gap (CP157_02056).
(4) D-Glyceraldehyde 3-phosphate <=> Glycerone phosphate (R01015, EC 5.3.1.1). Catalysed by triosephosphate isomerase (TIM): tpiA (CP157_02336).
(5) D-Glyceraldehyde 3-phosphate + Glycerone phosphate <=> D-Fructose 1,6-bisphosphate. D-Fructose 1,6-bisphosphate <=> Glycerone phosphate + D-Glyceraldehyde 3-phosphate (R01068, EC 4.1.2.13). Catalysed by fructose-bisphosphate aldolase, class II: fda (CP157_02313); fructose-bisphosphate aldolase, class I: fbaB (CP157_01515).
(6) D-Fructose 1,6-bisphosphate <=> D-Fructose 6-phosphate. D-Fructose 1,6-bisphosphate + H2O <=> D-Fructose 6-phosphate + Orthophosphate (R00762, EC 3.1.3.11). Catalysed by fructose-1,6-bisphosphatase I: fbp_1 (CP157_02314), fbp_2 (CP157_03067); fructose-1,6-bisphosphatase II / sedoheptulose-1,7-bisphosphatase: glpX (CP157_02542).
(7) D-Fructose 6-phosphate + D-Glyceraldehyde 3-phosphate <=> D-Erythrose 4-phosphate + D-Xylulose 5-phosphate (R01067, EC 2.2.1.1). Catalysed by transketolase: tktA_1 (CP157_01960), tktA_2 (CP157_02318), dxs_2 (CP157_03551), cbbT (CP157_03552).
(8) D-Erythrose 4-phosphate + Glycerone phosphate <=> Sedoheptulose 1,7-bisphosphate. Sedoheptulose 1,7-bisphosphate <=> Glycerone phosphate + D-Erythrose 4-phosphate (R01829, EC 4.1.2.13). Catalysed by fructose-bisphosphate aldolase, class II: fda; fructose-bisphosphate aldolase, class I: fbaB.
(9) From the product of step 7: D-Erythrose 4-phosphate + D-Fructose 6-phosphate <=> Sedoheptulose 7-phosphate + D-Glyceraldehyde 3-phosphate. Sedoheptulose 7-phosphate + D-Glyceraldehyde 3-phosphate <=> D-Erythrose 4-phosphate + D-Fructose 6-phosphate (R08575, EC 2.2.1.2). Catalysed by transaldolase: tal (CP157_02828).
(10) From the product of step 8: Sedoheptulose 1,7-bisphosphate <=> Sedoheptulose 7-phosphate. Sedoheptulose 1,7-bisphosphate + H2O <=> Sedoheptulose 7-phosphate + Orthophosphate (R01845, EC 3.1.3.11, 3.1.3.37). Catalysed by fructose-1,6-bisphosphatase II / sedoheptulose-1,7-bisphosphatase: glpX.
(11) Sedoheptulose 7-phosphate + D-Glyceraldehyde 3-phosphate <=> D-Ribose 5-phosphate + D-Xylulose 5-phosphate (R01641, EC 2.2.1.1). Catalysed by transketolase: tktA_1, tktA_2, dxs_2, cbbT.
(12) D-Ribose 5-phosphate <=> D-Ribulose 5-phosphate (R01056, EC 5.3.1.6). Catalysed by ribose 5-phosphate isomerase A: rpiA (CP157_01039); ribose 5-phosphate isomerase B: rpiB (CP157_02021).
(13) From the product of step 11: D-Xylulose 5-phosphate <=> D-Ribulose 5-phosphate. D-Ribulose 5-phosphate <=> D-Xylulose 5-phosphate (R01529, EC 5.1.3.1). Catalysed by ribulose-phosphate 3-epimerase: rpe (CP157_03072).
(14) D-Ribulose 5-phosphate <=> D-Ribulose 1,5-bisphosphate. ATP + D-Ribulose 5-phosphate <=> ADP + D-Ribulose 1,5-bisphosphate (R01523, EC 2.7.1.19). Catalysed by phosphoribulokinase: prkA (CP157_03068).

Pentose phosphate pathway, oxidative phase, glucose-6P => ribulose-5P (module M00006, complete in this genome)
(1) beta-D-Glucose 6-phosphate <=> D-Glucono-1,5-lactone 6-phosphate. beta-D-Glucose 6-phosphate + NADP+ <=> D-Glucono-1,5-lactone 6-phosphate + NADPH + H+ (R02736, EC 1.1.1.363, 1.1.1.49). Catalysed by glucose-6-phosphate 1-dehydrogenase: zwf (CP157_01970). Alternatively: beta-D-Glucose 6-phosphate + NAD+ <=> D-Glucono-1,5-lactone 6-phosphate + NADH + H+ (R10907, EC 1.1.1.363). Catalysed by glucose-6-phosphate 1-dehydrogenase: zwf.
(2) D-Glucono-1,5-lactone 6-phosphate <=> 6-Phospho-D-gluconate. D-Glucono-1,5-lactone 6-phosphate + H2O <=> 6-Phospho-D-gluconate (R02035, EC 3.1.1.31). Catalysed by 6-phosphogluconolactonase: pgl (CP157_01969).
(3) 6-Phospho-D-gluconate <=> D-Ribulose 5-phosphate. 6-Phospho-D-gluconate + NADP+ <=> D-Ribulose 5-phosphate + CO2 + NADPH + H+ (R01528, EC 1.1.1.44). Catalysed by 6-phosphogluconate dehydrogenase: gndA (CP157_01023). Alternatively: 6-Phospho-D-gluconate + NAD+ <=> D-Ribulose 5-phosphate + CO2 + NADH + H+ (R10221, EC 1.1.1.343). Catalysed by 6-phosphogluconate dehydrogenase: gndA.

Ectoine biosynthesis, aspartate => ectoine (module M00033, complete in this genome)
(1) L-Aspartate <=> 4-Phospho-L-aspartate. Reaction R00480. No gene is listed for this step.
(2) 4-Phospho-L-aspartate <=> L-Aspartate 4-semialdehyde. L-Aspartate 4-semialdehyde + Orthophosphate + NADP+ <=> 4-Phospho-L-aspartate + NADPH + H+ (R02291, EC 1.2.1.11). Catalysed by aspartate-semialdehyde dehydrogenase: asd2 (CP157_00125).
(3) L-Aspartate 4-semialdehyde <=> L-2,4-Diaminobutanoate. L-Glutamate + L-Aspartate 4-semialdehyde <=> 2-Oxoglutarate + L-2,4-Diaminobutanoate (R06977, EC 2.6.1.76). Catalysed by diaminobutyrate-2-oxoglutarate transaminase: ectB (CP157_01020); L-2,4-diaminobutyrate transaminase: spuC_1 (CP157_01858).
(4) L-2,4-Diaminobutanoate <=> N(gamma)-Acetyldiaminobutyrate. L-2,4-Diaminobutanoate + Acetyl-CoA <=> N(gamma)-Acetyldiaminobutyrate + CoA (R06978, EC 2.3.1.178). Catalysed by L-2,4-diaminobutyric acid acetyltransferase: ectA (CP157_01021).
(5) N(gamma)-Acetyldiaminobutyrate <=> Ectoine. N(gamma)-Acetyldiaminobutyrate <=> H2O + Ectoine (R06979, EC 4.2.1.108). Catalysed by L-ectoine synthase: ectC (CP157_01019).

Entner-Doudoroff pathway, glucose-6P => glyceraldehyde-3P + pyruvate (module M00008, complete in this genome)
(1) beta-D-Glucose 6-phosphate <=> D-Glucono-1,5-lactone 6-phosphate. Reaction R02736 (zwf), as in step 1 of module M00006.
(2) D-Glucono-1,5-lactone 6-phosphate <=> 6-Phospho-D-gluconate. Reaction R02035 (pgl), as in step 2 of module M00006.
(3) 6-Phospho-D-gluconate <=> 2-Dehydro-3-deoxy-6-phospho-D-gluconate. 6-Phospho-D-gluconate <=> 2-Dehydro-3-deoxy-6-phospho-D-gluconate + H2O (R02036, EC 4.2.1.12). Catalysed by phosphogluconate dehydratase: edd (CP157_01973).
(4) 2-Dehydro-3-deoxy-6-phospho-D-gluconate <=> D-Glyceraldehyde 3-phosphate + Pyruvate (R05605, EC 4.1.2.14). Catalysed by 2-dehydro-3-deoxyphosphogluconate aldolase / (4S)-4-hydroxy-2-oxoglutarate aldolase: eda (CP157_00767).

Assimilatory nitrate reduction, nitrate => ammonia (module M00531, complete in this genome)
(1) Nitrate <=> Nitrite. Nitrite + Acceptor + H2O <=> Nitrate + Reduced acceptor (R00798, EC 1.7.99.-). Catalysed by assimilatory nitrate reductase catalytic subunit: nasA (CP157_03325).
(2) Nitrite <=> Ammonia. Ammonia + 3 NAD+ + 2 H2O <=> Nitrite + 3 NADH + 3 H+ (R00787, EC 1.7.1.4). Catalysed by nitrite reductase [NAD(P)H] small subunit: nasE (CP157_03326); nitrite reductase [NAD(P)H] large subunit: nasD (CP157_03327). Alternatively: Ammonia + 3 NADP+ + 2 H2O <=> Nitrite + 3 NADPH + 3 H+ (R00789, EC 1.7.1.4). Catalysed by nitrite reductase [NAD(P)H] small subunit: nasE; nitrite reductase [NAD(P)H] large subunit: nasD.

CAM (Crassulacean acid metabolism), light (module M00169, complete in this genome)
(1) (S)-Malate <=> Pyruvate + CO2. (S)-Malate + NADP+ <=> Pyruvate + CO2 + NADPH + H+ (R00216, EC 1.1.1.40). Catalysed by malate dehydrogenase (oxaloacetate-decarboxylating)(NADP+): tme (CP157_00185), maeB (CP157_01765).
(2) Pyruvate <=> Phosphoenolpyruvate. ATP + Pyruvate + Orthophosphate <=> AMP + Phosphoenolpyruvate + Diphosphate (R00206, EC 2.7.9.1). Catalysed by pyruvate, orthophosphate dikinase: ppdK (CP157_01510).

3-Hydroxypropionate bi-cycle (module M00376, partly present)
(1) Acetyl-CoA <=> Malonyl-CoA. ATP + Acetyl-CoA + HCO3- <=> ADP + Orthophosphate + Malonyl-CoA (R00742, EC 6.4.1.2). Catalysed by acetyl-CoA carboxylase, biotin carboxylase subunit: accC (CP157_01426); acetyl-CoA carboxylase carboxyl transferase subunit alpha: accA (CP157_02732); acetyl-CoA carboxylase carboxyl transferase subunit beta: accD (CP157_00395); acetyl-CoA carboxylase biotin carboxyl carrier protein: accB (CP157_01427); acetyl-CoA/propionyl-CoA/long-chain acyl-CoA carboxylase, biotin carboxylase, biotin carboxyl carrier protein: cfiB_2.
(2) Malonyl-CoA <=> 3-Oxopropanoate. Reaction R00740. No gene is listed for this step.
(3) 3-Oxopropanoate <=> 3-Hydroxypropanoate. Reaction R09289. No gene is listed for this step.
(4) 3-Hydroxypropanoate <=> 3-Hydroxypropionyl-CoA. Reaction R09286. No gene is listed for this step.
(5) 3-Hydroxypropionyl-CoA <=> Propenoyl-CoA. 3-Hydroxypropionyl-CoA <=> Propenoyl-CoA + H2O (R03045, EC 4.2.1.17). Catalysed by 3-hydroxyacyl-CoA dehydrogenase / enoyl-CoA hydratase / 3-hydroxybutyryl-CoA epimerase: fadJ (CP157_00709).
(6) Propenoyl-CoA <=> Propanoyl-CoA. Reaction R00919. No gene is listed for this step.
(7) Propanoyl-CoA <=> (S)-Methylmalonyl-CoA. Reaction R01859 (accA1_1, pccB, cfiB_2), as in step 12 of module M00373.
(8) (S)-Methylmalonyl-CoA <=> (R)-Methylmalonyl-CoA. Reaction R02765 (CP157_00896), as in step 13 of module M00373.
(9) (R)-Methylmalonyl-CoA <=> Succinyl-CoA. Reaction R00833 (scpA_1), as in step 14 of module M00373.
(10) Succinyl-CoA <=> Succinate. Reaction R00406. No gene is listed for this step.
(11) Succinate <=> Fumarate. Quinone + Succinate <=> Hydroquinone + Fumarate (R02164, EC 1.3.5.1). Catalysed by succinate dehydrogenase flavoprotein subunit: sdhA (CP157_01933); succinate dehydrogenase iron-sulfur subunit: sdhB (CP157_01929); succinate dehydrogenase cytochrome b subunit: sdhC (CP157_01935); succinate dehydrogenase membrane anchor subunit: CP157_01934.
(12) Fumarate <=> (S)-Malate. (S)-Malate <=> Fumarate + H2O (R01082, EC 4.2.1.2). Catalysed by fumarate hydratase, class II: fumC (CP157_00995).
(13) (S)-Malate <=> L-Malyl-CoA. Reaction R00406. No gene is listed for this step.
(14) L-Malyl-CoA <=> Acetyl-CoA + Glyoxylate. Reaction R00473 (mcl1), as in step 10 of module M00373.
(15) From the product of step 6: Propanoyl-CoA <=> L-erythro-3-Methylmalyl-CoA. Reaction R00934 (mcl1), as in step 9 of module M00373.
(16) L-erythro-3-Methylmalyl-CoA <=> 2-Methylfumaryl-CoA. Reaction R05076 (mch), as in step 8 of module M00373.
(17) 2-Methylfumaryl-CoA <=> 3-Methylfumaryl-CoA. Reaction R09283. No gene is listed for this step.
(18) 3-Methylfumaryl-CoA <=> (3S)-Citramalyl-CoA. Reaction R09282. No gene is listed for this step.
(19) (3S)-Citramalyl-CoA <=> Acetyl-CoA + Pyruvate (R00237, EC 4.1.3.25). Catalysed by malyl-CoA/(S)-citramalyl-CoA lyase: mcl1.

Methylaspartate cycle (module M00740, partly present)
(1) Oxaloacetate + Acetyl-CoA <=> Citrate. Citrate + CoA <=> Acetyl-CoA + H2O + Oxaloacetate (R00351, EC 2.3.3.1). Catalysed by citrate synthase: gltA (CP157_02547).
(2) Citrate <=> cis-Aconitate. Citrate <=> cis-Aconitate + H2O (R01325, EC 4.2.1.3). Catalysed by aconitate hydratase A / 2-methylisocitrate dehydratase: acnA (CP157_02097).
(3) cis-Aconitate <=> Isocitrate. Isocitrate <=> cis-Aconitate + H2O (R01900, EC 4.2.1.3). Catalysed by aconitate hydratase A / 2-methylisocitrate dehydratase: acnA.
(4) Isocitrate <=> Oxalosuccinate. Isocitrate + NADP+ <=> Oxalosuccinate + NADPH + H+ (R01899, EC 1.1.1.42). Catalysed by isocitrate dehydrogenase: icd_1 (CP157_00556), icd_2 (CP157_03306).
(5) Oxalosuccinate <=> 2-Oxoglutarate. Oxalosuccinate <=> 2-Oxoglutarate + CO2 (R00268, EC 1.1.1.42). Catalysed by isocitrate dehydrogenase: icd_1, icd_2.
(6) 2-Oxoglutarate <=> L-Glutamate. L-Glutamate + NADP+ + H2O <=> 2-Oxoglutarate + Ammonia + NADPH + H+ (R00248, EC 1.4.1.13, 1.4.1.3). Catalysed by glutamate dehydrogenase (NAD(P)+): gdhA (CP157_02811); glutamate synthase (NADPH) large chain: gltB (CP157_00322); glutamate synthase (NADPH) small chain: gltD (CP157_00320).
(7) L-Glutamate <=> L-threo-3-Methylaspartate. Reaction R00262. No gene is listed for this step.
(8) L-threo-3-Methylaspartate <=> Mesaconate. Reaction R03696. No gene is listed for this step.
(9) Mesaconate <=> 2-Methylfumaryl-CoA. Reaction R10904. No gene is listed for this step.
(10) 2-Methylfumaryl-CoA <=> L-erythro-3-Methylmalyl-CoA. Reaction R05076 (mch), as in step 8 of module M00373.
(11) L-erythro-3-Methylmalyl-CoA <=> Glyoxylate. Reaction R00934 (mcl1), as in step 9 of module M00373.
(12) Glyoxylate + Acetyl-CoA <=> L-Malyl-CoA. Reaction R00473 (mcl1), as in step 10 of module M00373.
(13) L-Malyl-CoA <=> (S)-Malate. Reaction R10612 (mcl2), as in step 11 of module M00373.
(14) (S)-Malate <=> Oxaloacetate. (S)-Malate + NAD+ <=> Oxaloacetate + NADH + H+ (R00342, EC 1.1.1.37). Catalysed by malate dehydrogenase: mdh_1 (CP157_01941).

Reductive citrate cycle (Arnon-Buchanan cycle) (module M00173, partly present)
(1) Acetyl-CoA <=> Pyruvate. Reaction R01196 or R10866. No gene is listed for this step.
(2) Pyruvate <=> Phosphoenolpyruvate. Reaction R00206 (ppdK), as in step 2 of module M00169.
(3) Phosphoenolpyruvate <=> Oxaloacetate. Reaction R00345. No gene is listed for this step.
  Alternative to steps 2-3: Pyruvate <=> Oxaloacetate. ATP + Pyruvate + HCO3- <=> ADP + Orthophosphate + Oxaloacetate (R00344, EC 6.4.1.1). Catalysed by pyruvate carboxylase: cfiB_1 (CP157_00948).
(4) Oxaloacetate <=> (S)-Malate. Reaction R00342 (mdh_1), as in step 14 of module M00740.
(5) (S)-Malate <=> Fumarate. Reaction R01082 (fumC), as in step 12 of module M00376.
(6) Fumarate <=> Succinate. Reaction R02164 (sdhA, sdhB, sdhC, CP157_01934), as in step 11 of module M00376.
(7) Succinate <=> Succinyl-CoA. ATP + Succinate + CoA <=> ADP + Orthophosphate + Succinyl-CoA (R00405, EC 6.2.1.5). Catalysed by succinyl-CoA synthetase alpha subunit: sucD (CP157_01944); succinyl-CoA synthetase beta subunit: sucC (CP157_01943).
(8) Succinyl-CoA <=> 2-Oxoglutarate. Reaction R01197. No gene is listed for this step.
(9) 2-Oxoglutarate <=> Isocitrate. Isocitrate + NADP+ <=> 2-Oxoglutarate + CO2 + NADPH + H+ (R00267, EC 1.1.1.42). Catalysed by isocitrate dehydrogenase: icd_1, icd_2.
(10) Isocitrate <=> cis-Aconitate. Reaction R01900 (acnA), as in step 3 of module M00740.
(11) cis-Aconitate <=> Citrate. Reaction R01325 (acnA), as in step 2 of module M00740.
(12) Citrate <=> (3S)-Citryl-CoA. Reaction R01322. No gene is listed for this step.
(13) (3S)-Citryl-CoA <=> Oxaloacetate + Acetyl-CoA. Reaction R00354. No gene is listed for this step.

Formaldehyde assimilation, serine pathway (module M00346, partly present)
(1) Glycine <=> L-Serine. 5,10-Methylenetetrahydrofolate + Glycine + H2O <=> Tetrahydrofolate + L-Serine (R00945, EC 2.1.2.1). Catalysed by glycine hydroxymethyltransferase: glyA2 (CP157_01594).
(2) L-Serine <=> Hydroxypyruvate. L-Serine + Glyoxylate <=> Hydroxypyruvate + Glycine (R00588, EC 2.6.1.45). Catalysed by alanine-glyoxylate transaminase / serine-glyoxylate transaminase / serine-pyruvate transaminase: sgaA_1 (CP157_02675).
(3) Hydroxypyruvate <=> D-Glycerate. D-Glycerate + NAD+ <=> Hydroxypyruvate + NADH + H+ (R01388, EC 1.1.1.81). Catalysed by glyoxylate/hydroxypyruvate reductase: ghrA (CP157_02507).
(4) D-Glycerate <=> 2-Phospho-D-glycerate. D-Glycerate + ATP <=> 2-Phospho-D-glycerate + ADP (R08572, EC 2.7.1.165). Catalysed by glycerate 2-kinase: ttuD (CP157_01279).
(5) 2-Phospho-D-glycerate <=> Phosphoenolpyruvate. 2-Phospho-D-glycerate <=> Phosphoenolpyruvate + H2O (R00658, EC 4.2.1.11). Catalysed by enolase 1/2/3: eno (CP157_01678).
(6) Phosphoenolpyruvate <=> Oxaloacetate. Reaction R00345. No gene is listed for this step.
(7) Oxaloacetate <=> (S)-Malate. Reaction R00342 (mdh_1), as in step 14 of module M00740.
(8) (S)-Malate <=> L-Malyl-CoA. Reaction R01256. No gene is listed for this step.
(9) L-Malyl-CoA <=> Glyoxylate. Reaction R00473 (mcl1), as in step 10 of module M00373.
(10) Glyoxylate <=> Glycine. Reaction R00588 (sgaA_1), as in step 2 of module M00346.

Galacturonate degradation, bacteria, galacturonate => pyruvate + glyceraldehyde-3P (module M00631, partly present)
(1) D-Galacturonate <=> D-Tagaturonate (R01983, EC 5.3.1.12). Catalysed by glucuronate isomerase: uxaC (CP157_01281).
(2) D-Tagaturonate <=> D-Altronate. Reaction R02555. No gene is listed for this step.
(3) D-Altronate <=> 2-Dehydro-3-deoxy-D-gluconate. Reaction R01540. No gene is listed for this step.
(4) 2-Dehydro-3-deoxy-D-gluconate <=> 2-Dehydro-3-deoxy-6-phospho-D-gluconate. ATP + 2-Dehydro-3-deoxy-D-gluconate <=> ADP + 2-Dehydro-3-deoxy-6-phospho-D-gluconate (R01541, EC 2.7.1.45). Catalysed by 2-dehydro-3-deoxygluconokinase: kdgK (CP157_01290).
(5) 2-Dehydro-3-deoxy-6-phospho-D-gluconate <=> Pyruvate + D-Glyceraldehyde 3-phosphate. Reaction R05605 (eda), as in step 4 of module M00008.

Ectoine degradation, ectoine => aspartate (module M00919, partly present)
(1) Ectoine <=> N(alpha)-Acetyl-L-2,4-diaminobutyrate. Ectoine + H2O <=> N(alpha)-Acetyl-L-2,4-diaminobutyrate (R09800, EC 3.5.4.44). Catalysed by ectoine hydrolase: doeA (CP157_01850).
(2) N(alpha)-Acetyl-L-2,4-diaminobutyrate <=> L-2,4-Diaminobutanoate. N(alpha)-Acetyl-L-2,4-diaminobutyrate + H2O <=> L-2,4-Diaminobutanoate + Acetate (R09801, EC 3.5.1.125). Catalysed by N2-acetyl-L-2,4-diaminobutanoate deacetylase: doeB (CP157_01849).
(3) L-2,4-Diaminobutanoate <=> L-Aspartate 4-semialdehyde. Reaction R06977 (ectB, spuC_1), as in step 3 of module M00033.
(4) L-Aspartate 4-semialdehyde <=> L-Aspartate. Reaction R09805. No gene is listed for this step.

Dimethylsulfoniopropionate (DMSP) degradation, demethylation pathway, DMSP => methanethiol (module M00990, partly present)
(1) S,S-Dimethyl-beta-propiothetin <=> 3-(Methylthio)propanoate. Reaction R10333. No gene is listed for this step.
(2) 3-(Methylthio)propanoate <=> 3-(Methylthio)propanoyl-CoA. ATP + 3-(Methylthio)propanoate + CoA <=> AMP + Diphosphate + 3-(Methylthio)propanoyl-CoA (R10820, EC 6.2.1.44). Catalysed by 3-(methylthio)propionyl---CoA ligase: dmdB (CP157_00992).
(3) 3-(Methylthio)propanoyl-CoA <=> 3-(Methylthio)acryloyl-CoA. 3-(Methylthio)propanoyl-CoA + Acceptor <=> 3-(Methylthio)acryloyl-CoA + Reduced acceptor (R11130, EC 1.3.99.41). Catalysed by 3-(methylsulfanyl)propanoyl-CoA dehydrogenase: dmdC_1 (CP157_00712), dmdC_2 (CP157_02809).
(4) 3-(Methylthio)acryloyl-CoA <=> Methanethiol + Acetaldehyde. 3-(Methylthio)acryloyl-CoA + 2 H2O <=> Acetaldehyde + Methanethiol + CoA + CO2 (R10936, EC 4.2.1.155). Catalysed by (methylthio)acryloyl-CoA hydratase: dmdD (CP157_00210).

Further reactions
  Crotonoyl-CoA <=> (S)-3-Hydroxybutanoyl-CoA. (S)-3-Hydroxybutanoyl-CoA <=> Crotonoyl-CoA + H2O (R03026, EC 4.2.1.17). Catalysed by 3-hydroxyacyl-CoA dehydrogenase / enoyl-CoA hydratase / 3-hydroxybutyryl-CoA epimerase: fadJ.
  (S)-3-Hydroxybutanoyl-CoA <=> Acetoacetyl-CoA. (S)-3-Hydroxybutanoyl-CoA + NAD+ <=> Acetoacetyl-CoA + NADH + H+ (R01975, EC 1.1.1.35). Catalysed by 3-hydroxyacyl-CoA dehydrogenase / enoyl-CoA hydratase / 3-hydroxybutyryl-CoA epimerase: fadJ; 3-hydroxyacyl-CoA dehydrogenase: fadB (CP157_02872).
  Catechol <=> 2-Hydroxymuconate semialdehyde. Catechol + Oxygen <=> 2-Hydroxymuconate semialdehyde (R00816, EC 1.13.11.2). Catalysed by catechol 2,3-dioxygenase: catE (CP157_02989).
  4-Methylcatechol <=> 2-Hydroxy-5-methyl-cis,cis-muconic semialdehyde. 4-Methylcatechol + Oxygen <=> 2-Hydroxy-5-methyl-cis,cis-muconic semialdehyde (R05295, EC 1.13.11.2). Catalysed by catechol 2,3-dioxygenase: catE.
  5-Oxopentanoate <=> Glutarate. 5-Oxopentanoate + NAD+ + H2O <=> Glutarate + NADH + H+ (R02401, EC 1.2.1.20). Catalysed by succinate-semialdehyde dehydrogenase / glutarate-semialdehyde dehydrogenase: davD (CP157_02844).
  Glutaryl-CoA <=> Crotonoyl-CoA. Glutaryl-CoA + Electron-transferring flavoprotein <=> Crotonoyl-CoA + Reduced electron-transferring flavoprotein + CO2 (R02488, EC 1.3.8.6). Catalysed by glutaryl-CoA dehydrogenase: mmgC_1 (CP157_01057).
  L-Lysine <=> D-Lysine (R00460, EC 5.1.1.10). Catalysed by amino-acid racemase: ygeA (CP157_00134).
  D-Lysine <=> 6-Amino-2-oxohexanoate (R13034). Catalysed by D-lysine oxidase: dadA (CP157_02122).
  trans-Cinnamate <=> cis-3-(3-Carboxyethenyl)-3,5-cyclohexadiene-1,2-diol. trans-Cinnamate + Oxygen + NADH + H+ <=> cis-3-(3-Carboxyethenyl)-3,5-cyclohexadiene-1,2-diol + NAD+ (R06783, EC 1.14.12.19). Catalysed by 3-phenylpropionate/trans-cinnamate dioxygenase ferredoxin reductase component: thcD (CP157_02677).
  2-(1,2-Epoxy-1,2-dihydrophenyl)acetyl-CoA <=> 2-Oxepin-2(3H)-ylideneacetyl-CoA (R09837, EC 5.3.3.18). Catalysed by 2-(1,2-epoxy-1,2-dihydrophenyl)acetyl-CoA isomerase: paaG_2 (CP157_01564).
  3-Oxo-5,6-dehydrosuberyl-CoA <=> 5-Carboxy-2-pentenoyl-CoA. 3-Oxo-5,6-dehydrosuberyl-CoA + CoA <=> 5-Carboxy-2-pentenoyl-CoA + Acetyl-CoA (R09839, EC 2.3.1.223). Catalysed by 2-(1,2-epoxy-1,2-dihydrophenyl)acetyl-CoA isomerase: paaG_2.
  5-Carboxy-2-pentenoyl-CoA <=> (3S)-3-Hydroxyadipyl-CoA. 5-Carboxy-2-pentenoyl-CoA + H2O <=> (3S)-3-Hydroxyadipyl-CoA (R06942, EC 4.2.1.17). Catalysed by 3-hydroxyacyl-CoA dehydrogenase / enoyl-CoA hydratase / 3-hydroxybutyryl-CoA epimerase: fadJ.
  (3S)-3-Hydroxyadipyl-CoA <=> 3-Oxoadipyl-CoA. (3S)-3-Hydroxyadipyl-CoA + NAD+ <=> 3-Oxoadipyl-CoA + NADH + H+ (R06941, EC 1.1.1.157, 1.1.1.35). Catalysed by 3-hydroxybutyryl-CoA dehydrogenase: hbd (CP157_02482); 3-hydroxyacyl-CoA dehydrogenase / enoyl-CoA hydratase / 3-hydroxybutyryl-CoA epimerase: fadJ.
  3-Oxoadipyl-CoA <=> Succinyl-CoA. Succinyl-CoA + Acetyl-CoA <=> CoA + 3-Oxoadipyl-CoA (R00829, EC 2.3.1.16). Catalysed by acetyl-CoA acyltransferase: fadA_3.
  Acetate <=> Acetyl-CoA. ATP + Acetate + CoA <=> AMP + Diphosphate + Acetyl-CoA (R00235, EC 6.2.1.1). Catalysed by acetyl-CoA synthetase: acsA_1 (CP157_01588), acsA_3 (CP157_01806).
  Formate + Tetrahydrofolate <=> 10-Formyltetrahydrofolate. Tetrahydrofolate + Formate + ATP <=> ADP + Orthophosphate + 10-Formyltetrahydrofolate (R00943, EC 6.3.4.3). Catalysed by formate--tetrahydrofolate ligase: fhs (CP157_01316).
  10-Formyltetrahydrofolate <=> 5,10-Methenyltetrahydrofolate. 5,10-Methenyltetrahydrofolate + H2O <=> 10-Formyltetrahydrofolate + H+ (R01655, EC 3.5.4.9). Catalysed by methylenetetrahydrofolate dehydrogenase (NADP+) / methenyltetrahydrofolate cyclohydrolase: folD (CP157_00599).
  5,10-Methenyltetrahydrofolate <=> 5,10-Methylenetetrahydrofolate. 5,10-Methylenetetrahydrofolate + NADP+ <=> 5,10-Methenyltetrahydrofolate + NADPH (R01220, EC 1.5.1.5). Catalysed by methylenetetrahydrofolate dehydrogenase (NADP+) / methenyltetrahydrofolate cyclohydrolase: folD.
  5,10-Methylenetetrahydrofolate <=> 5-Methyltetrahydrofolate. 5-Methyltetrahydrofolate + NAD+ <=> 5,10-Methylenetetrahydrofolate + NADH + H+ (R07168, EC 1.5.1.54). Catalysed by methylenetetrahydrofolate reductase (NADH): yitJ (CP157_00730), metF (CP157_02623).
  Maleic acid <=> Fumarate (R01087, EC 5.2.1.1). Catalysed by maleate isomerase: maiA (CP157_01851).
  (2R)-3-Sulfolactate <=> 3-Sulfopyruvate. (2R)-3-Sulfolactate + NAD+ <=> 3-Sulfopyruvate + NADH + H+ (R07136, EC 1.1.1.37). Catalysed by malate dehydrogenase: mdh_1.
  D-Galactonate <=> 2-Dehydro-3-deoxy-D-galactonate. D-Galactonate <=> 2-Dehydro-3-deoxy-D-galactonate + H2O (R03033, EC 4.2.1.6). Catalysed by galactonate dehydratase: dgoD (CP157_03402).
  3-Oxopropanoate <=> Acetyl-CoA. 3-Oxopropanoate + CoA + NAD+ <=> Acetyl-CoA + CO2 + NADH + H+ (R00705, EC 1.2.1.18, 1.2.1.27). Catalysed by malonate-semialdehyde dehydrogenase (acetylating) / methylmalonate-semialdehyde dehydrogenase: bauC (CP157_02071).
  3-Oxopropanoate <=> Acetyl-CoA. 3-Oxopropanoate + CoA + NADP+ <=> Acetyl-CoA + CO2 + NADPH + H+ (R00706, EC 1.2.1.18). Catalysed by malonate-semialdehyde dehydrogenase (acetylating) / methylmalonate-semialdehyde dehydrogenase: bauC.
  D-Fructose 6-phosphate <=> D-Fructose 1,6-bisphosphate. ATP + D-Fructose 6-phosphate <=> ADP + D-Fructose 1,6-bisphosphate (R00756, EC 2.7.1.11). Catalysed by 6-phosphofructokinase 2: pfkB (CP157_02667).
  Oxaloacetate <=> Phosphoenolpyruvate. ATP + Oxaloacetate <=> ADP + Phosphoenolpyruvate + CO2 (R00341, EC 4.1.1.49). Catalysed by phosphoenolpyruvate carboxykinase (ATP): pckA (CP157_02491).
  Sulfate <=> Adenylyl sulfate. ATP + Sulfate <=> Diphosphate + Adenylyl sulfate (R00529, EC 2.7.7.4). Catalysed by sulfate adenylyltransferase: sat_cysC (CP157_01608).
  3'-Phosphoadenylyl sulfate <=> Sulfite. Thioredoxin + 3'-Phosphoadenylyl sulfate <=> Thioredoxin disulfide + Sulfite + Adenosine 3',5'-bisphosphate (R02021, EC 1.8.4.8). Catalysed by phosphoadenosine phosphosulfate reductase: cysH (CP157_00546).
  Sulfite <=> Hydrogen sulfide. Hydrogen sulfide + 3 NADP+ + 3 H2O <=> Sulfite + 3 NADPH + 3 H+ (R00858, EC 1.8.1.2). Catalysed by sulfite reductase (NADPH) hemoprotein beta-component: sir (CP157_00547).
  2-Oxo-2,3-dihydrofuran-5-acetate <=> 3-Oxoadipate. 2-Oxo-2,3-dihydrofuran-5-acetate + H2O <=> 3-Oxoadipate (R02991, EC 3.1.1.24). Catalysed by 3-oxoadipate enol-lactonase: catD (CP157_03042).
  Methanol <=> Formaldehyde. Methanol + 2 Ferricytochrome cL <=> Formaldehyde + 2 Ferrocytochrome cL + 2 H+ (R01146, EC 1.1.2.10). Catalysed by lanthanide-dependent methanol dehydrogenase: moxF (CP157_00045).
  (Z)-But-2-ene-1,2,3-tricarboxylate <=> (2S,3R)-3-Hydroxybutane-1,2,3-tricarboxylate. (2S,3R)-3-Hydroxybutane-1,2,3-tricarboxylate <=> (Z)-But-2-ene-1,2,3-tricarboxylate + H2O (R04425, EC 4.2.1.99). Catalysed by aconitate hydratase A / 2-methylisocitrate dehydratase: acnA.
  Acetaldehyde <=> Acetate. Acetaldehyde + NAD+ + H2O <=> Acetate + NADH + H+ (R00710, EC 1.2.1.3). Catalysed by aldehyde dehydrogenase (NAD+): aldA (CP157_00569), betB_1 (CP157_01295), ald_2 (CP157_02905).
  Acetaldehyde <=> Acetate. Acetaldehyde + NADP+ + H2O <=> Acetate + NADPH + H+ (R00711, EC 1.2.1.-). Catalysed by aldehyde dehydrogenase: acoD (CP157_03087).
  Glycolate <=> Glyoxylate. Glycolate + NADP+ <=> Glyoxylate + NADPH + H+ (R00465, EC 1.1.1.79). Catalysed by glyoxylate/hydroxypyruvate reductase: ghrA.
  Glycolate <=> Glyoxylate. Glycolate + Oxygen <=> Glyoxylate + Hydrogen peroxide (R00475, EC 1.1.3.15). Catalysed by glycolate dehydrogenase FAD-linked subunit: CP157_00785; glycolate dehydrogenase iron-sulfur subunit: lutA (CP157_00787).
  Glycolate <=> Glyoxylate. Glycolate + Acceptor <=> Glyoxylate + Reduced acceptor (R00476, EC 1.1.99.14). Catalysed by glycolate dehydrogenase FAD-linked subunit: CP157_00785; glycolate dehydrogenase iron-sulfur subunit: lutA.
  Fumarate + Acetoacetate <=> 4-Fumarylacetoacetate. Acetoacetate + Fumarate <=> 4-Fumarylacetoacetate + H2O (R01364, EC 3.7.1.2). Catalysed by fumarylacetoacetase: CP157_03442.
  (S)-Malate <=> Glyoxylate. (S)-Malate + CoA <=> Acetyl-CoA + H2O + Glyoxylate (R00472, EC 2.3.3.9). Catalysed by malate synthase: glcB_1 (CP157_03388).
  Pyruvate <=> Phosphoenolpyruvate. ATP + Pyruvate <=> ADP + Phosphoenolpyruvate (R00200, EC 2.7.1.40). Catalysed by pyruvate kinase: ttuE (CP157_02395).
